One subsystem of bin23.fa_assembly.RAST.mdl (vicru93/Community-scale-metabolic-modelling-in-AD), a genome-scale metabolic model of an organism or community that the file does not name: 8 reactions and 8 genes.
The model file names no subsystems; reactions are grouped by the subsystem or pathway that their identifiers have in BiGG, VMH, KEGG or MetaCyc, so a group may be only a fragment of its pathway.

reaction | equation | compartment | EC | gene rule | PMID
5-methyltetrahydrofolate:NADP+ oxidoreductase | NADP + 5-Methyltetrahydrofolate ⇌ NADPH + H+ + 5-10-Methylenetetrahydrofolate | cytosol | 1.5.1.20 | bin23.fa_assembly.RAST.CDS.1144_mRNA and bin23.fa_assembly.RAST.CDS.1144 | -
5,10-methylenetetrahydrofolate:NADP+ oxidoreductase | NADP + 5-10-Methylenetetrahydrofolate ⇌ NADPH + 5-10-Methenyltetrahydrofolate | cytosol | 1.5.1.5 | bin23.fa_assembly.RAST.CDS.2277 | -
5,10-Methenyltetrahydrofolate 5-hydrolase(decyclizing) | H2O + 5-10-Methenyltetrahydrofolate ⇌ H+ + 10-Formyltetrahydrofolate | cytosol | 3.5.4.9 | bin23.fa_assembly.RAST.CDS.2277 | -
5-Formiminotetrahydrofolate ammonia-lyase (cyclizing) | NH3 + 5-10-Methenyltetrahydrofolate → 2 H+ + 5-Formiminotetrahydrofolate | cytosol | 4.3.1.4 | bin23.fa_assembly.RAST.CDS.1263 | -
S-Aminomethyldihydrolipoylprotein:(6S)-tetrahydrofolate aminomethyltransferase (ammonia-forming) | H2O + 5-10-Methenyltetrahydrofolate ⇌ H+ + 5-Formyltetrahydrofolate | cytosol | 2.1.2.10 | bin23.fa_assembly.RAST.CDS.1584 and bin23.fa_assembly.RAST.CDS.1584_mRNA | -
5-methyltetrahydrofolate:NAD+ oxidoreductase | NAD + 5-Methyltetrahydrofolate ⇌ NADH + H+ + 5-10-Methylenetetrahydrofolate | cytosol | 1.5.1.20 | bin23.fa_assembly.RAST.CDS.1144_mRNA and bin23.fa_assembly.RAST.CDS.1144 | -
5,6,7,8-Tetrahydrofolate:NAD+ oxidoreductase | Folate + 2 NADH + 2 H+ → 2 NAD + Tetrahydrofolate | cytosol | 1.5.1.3 | - | -
Formate:tetrahydrofolate ligase (ADP-forming) | ATP + Formate + Tetrahydrofolate → ADP + Phosphate + 10-Formyltetrahydrofolate | cytosol | 6.3.4.3 | bin23.fa_assembly.RAST.CDS.1589_mRNA and bin23.fa_assembly.RAST.CDS.1589 | -

Subsystem: One carbon pool by folate